One subsystem of Gut microbiome atlas model msp_0771, a genome-scale metabolic model of Clostridiales bacterium UBA644 (metagenomic species pangenome msp_0771): 14 reactions.
The model file names no subsystems; reactions are grouped by the subsystem or pathway that their identifiers have in BiGG, VMH, KEGG or MetaCyc, so a group may be only a fragment of its pathway.

reaction | equation | compartment | EC | gene rule | PMID
D-Glucitol:NAD+ 2-oxidoreductase | NAD + Sorbitol <=> NADH + H+ + D-Fructose | cytosol | 1.1.1.14, 1.1.1.15 | - | -
Protein-N(pai)-phosphohistidine:sugar N(pai)-phosphotransferase | H+ + D-Fructose + Protein N-pros-phosphohistidine => D-fructose-1-phosphate + Protein histidine | cytosol | 2.7.1.69 | - | -
ATP:D-fructose-1-phosphate 6-phosphotransferase | ATP + D-fructose-1-phosphate => ADP + D-fructose-1,6-bisphosphate | cytosol | 2.7.1.56 | - | -
D-Fructose 1-phosphate D-glyceraldehyde-3-phosphate-lyase | D-fructose-1-phosphate => Glycerone-phosphate + D-Glyceraldehyde | cytosol | 4.1.2.13 | - | -
L-Fuculose-1-phosphate lactaldehyde-lyase | L-Fuculose1-phosphate <=> Glycerone-phosphate + L-Lactaldehyde | cytosol | 4.1.2.17 | - | -
D-Mannose 6-phosphate 1,6-phosphomutase | D-mannose-6-phosphate <=> D-Mannose1-phosphate | cytosol | 5.4.2.8 | - | -
GTP:alpha-D-mannose-1-phosphate guanylyltransferase | GTP + D-Mannose1-phosphate <=> PPi + GDP-mannose | cytosol | 2.7.7.13 | - | -
L-Rhamnose ketol-isomerase | L-Rhamnose <=> L-Rhamnulose | cytosol | 5.3.1.14 | - | -
ATP:L-rhamnulose 1-phosphotransferase | ATP + L-Rhamnulose <=> ADP + L-Rhamnulose 1-phosphate | cytosol | 2.7.1.5 | - | -
L-Fucose ketol-isomerase | L-Fucose <=> L-Fuculose | cytosol | 5.3.1.25 | - | -
ATP:L-fuculose 1-phosphotransferase | ATP + L-Fuculose => ADP + L-Fuculose1-phosphate | cytosol | 2.7.1.51 | - | -
rxn02313 | NADPH + H+ + L-Sorbose 1P => NADP + Sorbitol 6-phosphate | cytosol | 1.1.1.- | - | -
D-sorbitol-6-phosphate:NAD 2-oxidoreductase | NAD + Sorbitol 6-phosphate <=> NADH + H+ + D-fructose-6-phosphate | cytosol | 1.1.1.140 | - | -
L-fucose:NAD+ 1-oxidoreductase | NAD + L-Fucose <=> NADH + H+ + L-Fucono-1,5-lactone | cytosol | 1.1.1.122 | - | -

Subsystem: Fructose and mannose metabolism